One subsystem of AGORA 1.03 Enterococcus faecalis TX0104, a genome-scale metabolic model of Enterococcus faecalis TX0104: 58 reactions and 36 genes.

1. CDP-glycerol polyglycerophosphate glycerophosphotransferase
   N-Acetyl-beta-D-mannosaminyl-1,4-N-acetyl-D- glucosaminyldiphosphoundecaprenol + 45 CDPglycerol ⇌ 45 CMP + 45 proton + Prenol-45n teichoic acid  (cytosol)
   Genes: 491074.3.peg.549 and 491074.3.peg.904

2. D-alanine-polyphosphoribitol ligase
   45 D-alanine + 45 ATP + Prenol-45n teichoic acid → 45 AMP + 45 Water + 45 Diphosphate + Prenol-45n teichoic acid-alanine substituted  (cytosol)
   Genes: 491074.3.peg.1079 and 491074.3.peg.1080 and 491074.3.peg.1081 and 491074.3.peg.1082

3. Teichoic acid D-alanine substituted export
   Peptidoglycan polymer (n-1 subunits) + Prenol-45n teichoic acid-alanine substituted ⇌ glycerol teichoic acid (n=45), linked, D-ala substituted + Undecaprenyl phosphate  (cytosol)
   Genes: (491074.3.peg.2564 and 491074.3.peg.2565) or (491074.3.peg.910 and 491074.3.peg.911)

4. UDP-N-acetylglucosamine:undecaprenylphosphate N-acetylglucosamine -1-phosphate transferase
   UDP-N-acetyl-alpha-D-glucosamine(2-) + Undecaprenyl phosphate → UMP + Undecaprenyl diphospho N-acetyl-glucosamine  (cytosol)
   Genes: 491074.3.peg.2577

5. Minor teichoic acid synthesis (n=30)
   Water + 30 UDP-N-acetyl-D-galactosamine(2-) + 30 UDPglucose ⇌ minor teichoic acid (acetylgalactosamine glucose phosphate, n=30) + 30 UDP + 30 UMP  (cytosol)

6. teichuronic acid n=45 unlinked GalNAc-GlcA repeated
   45 UDP-N-acetyl-D-galactosamine(2-) + 45 UDP-D-glucuronate ⇌ 45 proton + teichuronic acid (GlcA + GalNac, 45 repeating unit) + 45 UDP + 45 UMP  (cytosol)
   Genes: 491074.3.peg.2556 and 491074.3.peg.2557

7. phospho-N-acetylmuramoyl-pentapeptide-transferase (gamma-glutamate), EC 2.7.8.13
   UDP-N-acetylmuramoyl-L-alanyl-gamma-D-glutamyl-L-lysyl-D-alanyl-D-alanine + Undecaprenyl phosphate → Undecaprenyl-diphospho-N-acetylmuramoyl-L-alanyl-gamma-D-glutamyl-L-lysyl-D-alanyl-D-alanine + UMP  (cytosol)
   Genes: 491074.3.peg.2041

8. UDP-N-acetylglucosamine-N-acetylmuramyl-(pentapeptide)pyrophosphoryl-undecaprenol N-acetylglucosamine transferase, EC 2.4.1.227
   Undecaprenyl-diphospho-N-acetylmuramoyl-L-alanyl-gamma-D-glutamyl-L-lysyl-D-alanyl-D-alanine + UDP-N-acetyl-alpha-D-glucosamine(2-) → proton + Undecaprenyl-diphospho-N-acetylmuramoyl-(N-acetylglucosamine)-L-alanyl-gamma-D-glutamyl-L-lysyl-D-alanyl-D-alanine + UDP  (cytosol)
   Genes: 491074.3.peg.2043

9. glutamine synthetase (uaaGgla), EC 6.3.1.2, 6.3.5.-
   ATP + Ammonium + Undecaprenyl-diphospho-N-acetylmuramoyl-(N-acetylglucosamine)-L-alanyl-gamma-D-glutamyl-L-lysyl-D-alanyl-D-alanine → ADP + proton + hydrogenphosphate + Undecaprenyl-diphospho-N-acetylmuramoyl-(N-acetylglucosamine)-L-alanyl-D-isoglutaminyl-L-lysyl-D-alanyl-D-alanine  (cytosol)
   Genes: 491074.3.peg.2540

10. phospho-N-acetylmuramoyl-pentapeptide-transferase (meso-2,6-diaminopimelate), EC 2.7.8.13
   Undecaprenyl phosphate + UDP-N-acetylmuramoyl-L-alanyl-D-glutamyl-meso-2,6-diaminopimeloyl-D-alanyl-D-alanine → Undecaprenyl-diphospho-N-acetylmuramoyl-L-alanyl-D-glutamyl-meso-2,6-diaminopimeloyl-D-alanyl-D-alanine + UMP  (cytosol)
   Genes: 491074.3.peg.2041

11. UDP-N-acetylglucosamine-N-acetylmuramyl-(pentapeptide)pyrophosphoryl-undecaprenol N-acetylglucosamine transferase, EC 2.4.1.227
   UDP-N-acetyl-alpha-D-glucosamine(2-) + Undecaprenyl-diphospho-N-acetylmuramoyl-L-alanyl-D-glutamyl-meso-2,6-diaminopimeloyl-D-alanyl-D-alanine → proton + Undecaprenyl-diphospho-N-acetylmuramoyl-(N-acetylglucosamine)-L-ala-D-glu-meso-2,6-diaminopimeloyl-D-ala-D-ala + UDP  (cytosol)
   Genes: 491074.3.peg.2043

12. glutamine synthetase (uaagmda), EC 6.3.1.2
   ATP + Ammonium + Undecaprenyl-diphospho-N-acetylmuramoyl-(N-acetylglucosamine)-L-ala-D-glu-meso-2,6-diaminopimeloyl-D-ala-D-ala → ADP + proton + hydrogenphosphate + Undecaprenyl-diphospho-N-acetylmuramoyl-(N-acetylglucosamine)-L-alanyl-D-glutaminyl-meso-2,6-diaminopimeloyl-D-alanyl-D-alanine  (cytosol)
   Genes: 491074.3.peg.2540

13. Peptidoglycan subunit synthesis
   Peptidoglycan polymer (n-1 subunits) + proton + Undecaprenyl-diphospho-N-acetylmuramoyl-(N-acetylglucosamine)-L-ala-D-glu-meso-2,6-diaminopimeloyl-D-ala-D-ala → Peptidoglycan polymer (n subunits) + carbon dioxide + Undecaprenyl diphosphate  (cytosol)
   Genes: 491074.3.peg.1527 or 491074.3.peg.351 or 491074.3.peg.526

14. undecaprenyl-diphosphatase
   Water + Undecaprenyl diphosphate → proton + hydrogenphosphate + Undecaprenyl phosphate  (cytosol)
   Genes: 491074.3.peg.2356 or 491074.3.peg.958

15. Teichoic acid glucose substituted export
   Peptidoglycan polymer (n-1 subunits) + Prenol-45n teichoic acid-glucose substituted ⇌ glycerol teichoic acid (n=45), linked, glucose substituted + Undecaprenyl phosphate  (cytosol)
   Genes: (491074.3.peg.2564 and 491074.3.peg.2565) or (491074.3.peg.910 and 491074.3.peg.911)

16. Teichoic acid unsubstituted export
   Peptidoglycan polymer (n-1 subunits) + Prenol-45n teichoic acid ⇌ glycerol teichoic acid (n=45), linked, unsubstituted + Undecaprenyl phosphate  (cytosol)
   Genes: (491074.3.peg.2564 and 491074.3.peg.2565) or (491074.3.peg.910 and 491074.3.peg.911)

17. Ethanolamine ammonia-lyase, EC 4.3.1.7
   Ethanolamine → acetaldehyde + Ammonium  (cytosol)
   Genes: 491074.3.peg.246 and 491074.3.peg.247

18. glucosamine-1-phosphate N-acetyltransferase, EC 2.3.1.157, 2.3.1.4
   Acetyl-CoA + D-Glucosamine 1-phosphate → N-Acetyl-D-glucosamine 1-phosphate + Coenzyme A + proton  (cytosol)
   Genes: 491074.3.peg.2145

19. glutamine synthetase (uaaAgld), EC 6.3.1.2
   ATP + Ammonium + Undecaprenyl-diphospho-N-acetylmuramoyl-(N-acetylglucosamine)-L-alanyl-D-glutamyl-L-lysyl-D-alanyl-D-alanine → ADP + proton + hydrogenphosphate + Undecaprenyl-diphospho-N-acetylmuramoyl-(N-acetylglucosamine)-L-alanyl-D-glutaminyl-L-lysyl-D-alanyl-D-alanine  (cytosol)
   Genes: 491074.3.peg.2540

20. Hexadecanoyl(palmitoyl)-glycerol-3-phosphate O-acyltransferase
   Glycerol 3-phosphate + fa6coa,Iso-C16:0 CoA Isohexadecanoyl-CoA ⇌ 1-hexadecanoyl-sn-glycerol 3-phosphate + Coenzyme A  (cytosol)
   Genes: 491074.3.peg.1822 and 491074.3.peg.258

21. phosphoglucosamine mutase, EC 5.4.2.10
   D-Glucosamine 1-phosphate ⇌ D-Glucosamine 6-phosphate  (cytosol)
   Genes: 491074.3.peg.1524 or 491074.3.peg.2536 or 491074.3.peg.972

22. Stearoyl-glycerol-3-phosphate O-acyltransferase
   Glycerol 3-phosphate + Stearoyl-CoA (n-C18:0CoA) → 1-octadecanoyl-sn-glycerol 3-phosphate + Coenzyme A  (cytosol)
   Genes: 491074.3.peg.1822 and 491074.3.peg.258

23. Tetradecanoyl-CoA(myristoyl)-glycerol-3-phosphate O-acyltransferase
   Glycerol 3-phosphate + Tetradecanoyl-CoA (n-C14:0CoA) ⇌ 1-tetradecanoyl-sn-glycerol 3-phosphate + Coenzyme A  (cytosol)
   Genes: 491074.3.peg.1822 and 491074.3.peg.258

24. DTDP-4-Dehydrorhamnose 3, 5-Epimerase, EC 5.1.3.13
   dTDP-4-dehydro-6-deoxy-alpha-D-glucose(2-) → dTDP-4-dehydro-6-deoxy-L-mannose(2-)  (cytosol)
   Genes: 491074.3.peg.2572

25. myristoyl-lipoteichoic acid synthesis (n=24), linked, unsubstituted
   24 CDPglycerol + Diglucosyl-1,2 dimyristoylglycerol ⇌ 24 CMP + 24 proton + Myristoyllipoteichoic acid (n=24), linked, unsubstituted  (cytosol)
   Genes: 491074.3.peg.904

26. Myristoyl-lipoteichoic acid synthesis n=24 unlinked D-alanine substituted
   24 D-alanine + 24 ATP + Myristoyllipoteichoic acid (n=24), linked, unsubstituted → 24 AMP + 24 Water + Myristoyllipoteichoic acid (n=24), linked, D-alanine substituted + 24 Diphosphate  (cytosol)
   Genes: 491074.3.peg.1082

27. myristoyl-lipoteichoic acid synthesis (n=24), linked, N-acetylglucosamine substituted
   Myristoyllipoteichoic acid (n=24), linked, unsubstituted + 24 UDP-N-acetyl-alpha-D-glucosamine(2-) ⇌ 24 proton + Myristoyllipoteichoic acid (n=24), linked, N-acetyl-D-glucosamine + 24 UDP  (cytosol)
   Genes: 491074.3.peg.2577

28. palmitoyl-lipoteichoic acid synthesis (n=24), linked, unsubstituted
   24 CDPglycerol + Diglucosyl-1,2 dipalmitoylglycerol ⇌ 24 CMP + 24 proton + Palmitoyllipoteichoic acid (n=24), linked, unsubstituted  (cytosol)
   Genes: 491074.3.peg.904

29. Palmitoyl-lipoteichoic acid synthesis n=24 unlinked D-alanine substituted
   24 D-alanine + 24 ATP + Palmitoyllipoteichoic acid (n=24), linked, unsubstituted → 24 AMP + 24 Water + Palmitoyllipoteichoic acid (n=24), linked, D-alanine substituted + 24 Diphosphate  (cytosol)
   Genes: 491074.3.peg.1082

30. palmitoyl-lipoteichoic acid synthesis (n=24), linked, N-acetylglucosamine substituted
   Palmitoyllipoteichoic acid (n=24), linked, unsubstituted + 24 UDP-N-acetyl-alpha-D-glucosamine(2-) ⇌ 24 proton + Palmitoyllipoteichoic acid (n=24), linked, N-acetyl-D-glucosamine + 24 UDP  (cytosol)
   Genes: 491074.3.peg.2577

31. stearoyl-lipoteichoic acid synthesis (n=24), linked, unsubstituted
   24 CDPglycerol + Diglucosyl-1,2 distearoylglycerol ⇌ 24 CMP + 24 proton + Stearoyllipoteichoic acid (n=24), linked, unsubstituted  (cytosol)
   Genes: 491074.3.peg.904

32. Stearoyl-lipoteichoic acid synthesis n=24 unlinked D-alanine substituted
   24 D-alanine + 24 ATP + Stearoyllipoteichoic acid (n=24), linked, unsubstituted → 24 AMP + 24 Water + 24 Diphosphate + Stearoyllipoteichoic acid (n=24), linked, D-alanine substituted  (cytosol)
   Genes: 491074.3.peg.1082

33. stearoyl-lipoteichoic acid synthesis (n=24), linked, N-acetylglucosamine substituted
   Stearoyllipoteichoic acid (n=24), linked, unsubstituted + 24 UDP-N-acetyl-alpha-D-glucosamine(2-) ⇌ 24 proton + Stearoyllipoteichoic acid (n=24), linked, N-acetyl-D-glucosamine + 24 UDP  (cytosol)
   Genes: 491074.3.peg.2577

34. anteisopentadecanoyl-lipoteichoic acid synthesis (n=24), linked, unsubstituted
   24 CDPglycerol + Diglucosyl-1,2 dianteisopentadecanoylglycerol ⇌ Anteisopentadecanoyllipoteichoic acid (n=24), linked, unsubstituted + 24 CMP + 24 proton  (cytosol)
   Genes: 491074.3.peg.904

35. Anteisopentadecanoyl-lipoteichoic acid synthesis n=24 unlinked D-alanine substituted
   Anteisopentadecanoyllipoteichoic acid (n=24), linked, unsubstituted + 24 D-alanine + 24 ATP → Anteisopentadecanoyllipoteichoic acid (n=24), linked, D-alanine substituted + 24 AMP + 24 Water + 24 Diphosphate  (cytosol)
   Genes: 491074.3.peg.1082

36. anteisopentadecanoyl-lipoteichoic acid synthesis (n=24), linked, N-acetylglucosamine substituted
   Anteisopentadecanoyllipoteichoic acid (n=24), linked, unsubstituted + 24 UDP-N-acetyl-alpha-D-glucosamine(2-) ⇌ Anteisopentadecanoyllipoteichoic acid (n=24), linked, N-acetyl-D-glucosamine + 24 proton + 24 UDP  (cytosol)
   Genes: 491074.3.peg.2577

37. anteisoheptadecanoyl-lipoteichoic acid synthesis (n=24), linked, unsubstituted
   24 CDPglycerol + Diglucosyl-1,2 dianteisoheptadecanoylglycerol ⇌ Anteisoheptadecanoyllipoteichoic acid (n=24), linked, unsubstituted + 24 CMP + 24 proton  (cytosol)
   Genes: 491074.3.peg.904

38. Anteisoheptadecanoyl-lipoteichoic acid synthesis n=24 unlinked D-alanine substituted
   Anteisoheptadecanoyllipoteichoic acid (n=24), linked, unsubstituted + 24 D-alanine + 24 ATP → Anteisoheptadecanoyllipoteichoic acid (n=24), linked, D-alanine substituted + 24 AMP + 24 Water + 24 Diphosphate  (cytosol)
   Genes: 491074.3.peg.1082

39. anteisoheptadecanoyl-lipoteichoic acid synthesis (n=24), linked, N-acetylglucosamine substituted
   Anteisoheptadecanoyllipoteichoic acid (n=24), linked, unsubstituted + 24 UDP-N-acetyl-alpha-D-glucosamine(2-) ⇌ Anteisoheptadecanoyllipoteichoic acid (n=24), linked, N-acetyl-D-glucosamine + 24 proton + 24 UDP  (cytosol)
   Genes: 491074.3.peg.2577

40. isotetradecanoyl-lipoteichoic acid synthesis (n=24), linked, unsubstituted
   24 CDPglycerol + Diglucosyl-1,2 diisotetradecanoylglycerol ⇌ 24 CMP + 24 proton + Isotetradecanoyllipoteichoic acid (n=24), linked, unsubstituted  (cytosol)
   Genes: 491074.3.peg.904

41. Isotetradecanoyl-lipoteichoic acid synthesis n=24 unlinked D-alanine substituted
   24 D-alanine + 24 ATP + Isotetradecanoyllipoteichoic acid (n=24), linked, unsubstituted → 24 AMP + 24 Water + Isotetradecanoyllipoteichoic acid (n=24), linked, D-alanine substituted + 24 Diphosphate  (cytosol)
   Genes: 491074.3.peg.1082

42. isotetradecanoyl-lipoteichoic acid synthesis (n=24), linked, N-acetylglucosamine substituted
   Isotetradecanoyllipoteichoic acid (n=24), linked, unsubstituted + 24 UDP-N-acetyl-alpha-D-glucosamine(2-) ⇌ 24 proton + Isotetradecanoyllipoteichoic acid (n=24), linked, N-acetyl-D-glucosamine + 24 UDP  (cytosol)
   Genes: 491074.3.peg.2577

43. isopentadecanoyl-lipoteichoic acid synthesis (n=24), linked, unsubstituted
   24 CDPglycerol + Diglucosyl-1,2 diisopentadecanoylglycerol ⇌ 24 CMP + 24 proton + Isopentadecanoyllipoteichoic acid (n=24), linked, unsubstituted  (cytosol)
   Genes: 491074.3.peg.904

44. Isopentadecanoyl-lipoteichoic acid synthesis n=24 unlinked D-alanine substituted
   24 D-alanine + 24 ATP + Isopentadecanoyllipoteichoic acid (n=24), linked, unsubstituted → 24 AMP + 24 Water + Isopentadecanoyllipoteichoic acid (n=24), linked, D-alanine substituted + 24 Diphosphate  (cytosol)
   Genes: 491074.3.peg.1082

45. isopentadecanoyl-lipoteichoic acid synthesis (n=24), linked, N-acetylglucosamine substituted
   Isopentadecanoyllipoteichoic acid (n=24), linked, unsubstituted + 24 UDP-N-acetyl-alpha-D-glucosamine(2-) ⇌ 24 proton + Isopentadecanoyllipoteichoic acid (n=24), linked, N-acetyl-D-glucosamine + 24 UDP  (cytosol)
   Genes: 491074.3.peg.2577

46. isohexadecanoyl-lipoteichoic acid synthesis (n=24), linked, unsubstituted
   24 CDPglycerol + Diglucosyl-1,2 diisohexadecanoylglycerol ⇌ 24 CMP + 24 proton + Isohexadecanoyllipoteichoic acid (n=24), linked, unsubstituted  (cytosol)
   Genes: 491074.3.peg.904

47. Isohexadecanoyl-lipoteichoic acid synthesis n=24 unlinked D-alanine substituted
   24 D-alanine + 24 ATP + Isohexadecanoyllipoteichoic acid (n=24), linked, unsubstituted → 24 AMP + 24 Water + Isohexadecanoyllipoteichoic acid (n=24), linked, D-alanine substituted + 24 Diphosphate  (cytosol)
   Genes: 491074.3.peg.1082

48. isohexadecanoyl-lipoteichoic acid synthesis (n=24), linked, N-acetylglucosamine substituted
   Isohexadecanoyllipoteichoic acid (n=24), linked, unsubstituted + 24 UDP-N-acetyl-alpha-D-glucosamine(2-) ⇌ 24 proton + Isohexadecanoyllipoteichoic acid (n=24), linked, N-acetyl-D-glucosamine + 24 UDP  (cytosol)
   Genes: 491074.3.peg.2577

49. isoheptadecanoyl-lipoteichoic acid synthesis (n=24), linked, unsubstituted
   24 CDPglycerol + Diglucosyl-1,2 diisoheptadecanoylglycerol ⇌ 24 CMP + 24 proton + Isoheptadecanoyllipoteichoic acid (n=24), linked, unsubstituted  (cytosol)
   Genes: 491074.3.peg.904

50. Isoheptadecanoyl-lipoteichoic acid synthesis n=24 unlinked D-alanine substituted
   24 D-alanine + 24 ATP + Isoheptadecanoyllipoteichoic acid (n=24), linked, unsubstituted → 24 AMP + 24 Water + Isoheptadecanoyllipoteichoic acid (n=24), linked, D-alanine substituted + 24 Diphosphate  (cytosol)
   Genes: 491074.3.peg.1082

51. isoheptadecanoyl-lipoteichoic acid synthesis (n=24), linked, N-acetylglucosamine substituted
   Isoheptadecanoyllipoteichoic acid (n=24), linked, unsubstituted + 24 UDP-N-acetyl-alpha-D-glucosamine(2-) ⇌ 24 proton + Isoheptadecanoyllipoteichoic acid (n=24), linked, N-acetyl-D-glucosamine + 24 UDP  (cytosol)
   Genes: 491074.3.peg.2577

52. UDP-N-acetylenolpyruvoylglucosamine reductase, EC 1.3.1.98
   proton + Nicotinamide adenine dinucleotide phosphate - reduced + UDP-N-acetyl-3-O-(1-carboxyvinyl)-D-glucosamine → Nicotinamide adenine dinucleotide phosphate + UDP-N-acetylmuramate  (cytosol)
   Genes: 491074.3.peg.1094 or 491074.3.peg.907

53. UDP-N-acetylmuramoyl-L-alanine synthetase, EC 6.3.2.8
   L-alanine + ATP + UDP-N-acetylmuramate → ADP + proton + hydrogenphosphate + UDP-N-acetylmuramoyl-L-alanine  (cytosol)
   Genes: 491074.3.peg.1612

54. UDP-N-acetylmuramoyl-L-alanyl-D-glutamate synthetase, EC 6.3.2.9
   ATP + D-Glutamate + UDP-N-acetylmuramoyl-L-alanine → ADP + proton + hydrogenphosphate + UDP-N-acetylmuramoyl-L-alanyl-D-glutamate  (cytosol)
   Genes: 491074.3.peg.2042

55. UDP-N-acetylmuramoyl-L-alanyl-D-glutamyl-meso-2,6-diaminopimelate synthetase, EC 6.3.2.13
   meso-2,6-Diaminoheptanedioate + ATP + UDP-N-acetylmuramoyl-L-alanyl-D-glutamate → ADP + proton + hydrogenphosphate + UDP-N-acetylmuramoyl-L-alanyl-D-gamma-glutamyl-meso-2,6-diaminopimelate  (cytosol)

56. UDP-N-acetylmuramoyl-L-alanyl-D-glutamyl-meso-2,6-diaminopimeloyl-D-alanyl-D-alanine synthetase, EC 6.3.2.10
   D-Alanyl-D-alanine + ATP + UDP-N-acetylmuramoyl-L-alanyl-D-gamma-glutamyl-meso-2,6-diaminopimelate → ADP + proton + hydrogenphosphate + UDP-N-acetylmuramoyl-L-alanyl-D-glutamyl-meso-2,6-diaminopimeloyl-D-alanyl-D-alanine  (cytosol)
   Genes: 491074.3.peg.2671

57. Undecaprenyl diphosphate synthase, EC 2.5.1, 2.5.1.31, 2.5.1.
   Farnesyl diphosphate + 8 Isopentenyl diphosphate → 8 Diphosphate + Undecaprenyl diphosphate  (cytosol)

58. URFGTT, EC 2.1.1.163, 2.1.1.201
   2-Octaprenyl-6-methoxy-1,4-benzoquinone + S-Adenosyl-L-methionine → 2-Octaprenyl-3-methyl-6-methoxy-1,4-benzoquinone + S-Adenosyl-L-homocysteine + proton  (cytosol)
   Genes: 491074.3.peg.2386

Genes: 491074.3.peg.2577, 491074.3.peg.1079, 491074.3.peg.1080, 491074.3.peg.1081, 491074.3.peg.1082, 491074.3.peg.549, 491074.3.peg.904, 491074.3.peg.246, 491074.3.peg.247, 491074.3.peg.2145, 491074.3.peg.2540, 491074.3.peg.1822, 491074.3.peg.258, 491074.3.peg.2041, 491074.3.peg.1527, 491074.3.peg.351, 491074.3.peg.526, 491074.3.peg.1524, 491074.3.peg.2536, 491074.3.peg.972, 491074.3.peg.2572, 491074.3.peg.2564, 491074.3.peg.2565, 491074.3.peg.910, 491074.3.peg.911, 491074.3.peg.2556, 491074.3.peg.2557, 491074.3.peg.2043, 491074.3.peg.2042, 491074.3.peg.1612, 491074.3.peg.1094, 491074.3.peg.907, 491074.3.peg.2356, 491074.3.peg.958, 491074.3.peg.2671, 491074.3.peg.2386

Subsystem: Cell wall biosynthesis